One subsystem of 2702.107 (emmamglass/Gardnerella_Pangenome), a genome-scale metabolic model of Gardnerella vaginalis: 4 reactions and 3 genes.
The model file names no subsystems; reactions are grouped by the subsystem or pathway that their identifiers have in BiGG, VMH, KEGG or MetaCyc, so a group may be only a fragment of its pathway.
The model names genes by KEGG entries, such as gvg:HMPREF0421_20722. These are probably homologs, not this organism's own genes.

reaction | equation | compartment | EC | gene rule | PMID
Valine Transaminase | L-Valine + 2-Oxoglutarate <=> 3-Methyl-2-oxobutanoate + L-Glutamate | cytosol | 2.6.1.42, 2.6.1.6 | gvg:HMPREF0421_20722 | -
Isoleucine Transaminase | L-Isoleucine + 2-Oxoglutarate <=> 3MOP + L-Glutamate | cytosol | 2.6.1.42 | gvg:HMPREF0421_20722 | -
BRANCHED-CHAINAMINOTRANSFERLEU-RXN | L-Leucine + 2-Oxoglutarate <=> 4MOP + L-Glutamate | cytosol | 2.6.1.42, 2.6.1.6, 2.6.1.67 | gvg:HMPREF0421_20722 | -
Propionyl-Coa Carboxylase | ATP + Propionyl-CoA + H2CO3 => D-methylmalonyl-CoA + ADP + Phosphate + H+ | cytosol | 6.4.1.3 | gvg:HMPREF0421_21230 or gvh:HMPREF9231_0304 | -

Subsystem: Valine, leucine and isoleucine degradation